EMBL GEMs Staphylococcus hominis subsp hominis C80: Cell Envelope Biosynthesis
Organism: Staphylococcus hominis subsp hominis C80
36 reactions and 21 genes.
The model file names no subsystems; reactions are grouped by the subsystem or pathway that their identifiers have in BiGG, VMH, KEGG or MetaCyc, so a group may be only a fragment of its pathway.

reaction | equation | compartment | EC | gene rule | PMID
Acyl-[acyl-carrier-protein] synthetase  (n-C18:0) | Acyl carrier protein + ATP + Octadecanoate (n-C18:0) -> AMP + Octadecanoyl-ACP (n-C18:0ACP) + Diphosphate | cytosol | 6.2.1.20 | - | -
D-alanine-D-alanine ligase (reversible) | 2 D-Alanine + ATP <-> ADP + D-Alanyl-D-alanine + H+ + Phosphate | cytosol | 6.3.2.4 | EGX58_RS08195 | -
UDP-N-acetylmuramoyl-L-alanyl-D-glutamyl-meso-2,6-diaminopimeloyl-D-alanyl-D-alanine synthetase | D-Alanyl-D-alanine + ATP + UDP-N-acetylmuramoyl-L-alanyl-D-gamma-glutamyl-meso-2,6-diaminopimelate -> ADP + H+ + Phosphate + UDP-N-acetylmuramoyl-L-alanyl-D-glutamyl-meso-2,6-diaminopimeloyl-D-alanyl-D-alanine | cytosol | 6.3.2.10 | EGX58_RS08200 | -
Phospho-N-acetylmuramoyl-pentapeptide-transferase (meso-2,6-diaminopimelate) | Undecaprenyl phosphate + UDP-N-acetylmuramoyl-L-alanyl-D-glutamyl-meso-2,6-diaminopimeloyl-D-alanyl-D-alanine -> Undecaprenyl-diphospho-N-acetylmuramoyl-L-alanyl-D-glutamyl-meso-2,6-diaminopimeloyl-D-alanyl-D-alanine + UMP | cytosol | 2.7.8.13 | mraY | -
UDP-N-acetylglucosamine-N-acetylmuramyl-(pentapeptide)pyrophosphoryl-undecaprenol N-acetylglucosamine transferase | UDP-N-acetyl-D-glucosamine + Undecaprenyl-diphospho-N-acetylmuramoyl-L-alanyl-D-glutamyl-meso-2,6-diaminopimeloyl-D-alanyl-D-alanine -> H+ + Undecaprenyl-diphospho-N-acetylmuramoyl-(N-acetylglucosamine)-L-ala-D-glu-meso-2,6-diaminopimeloyl-D-ala-D-ala + UDP | cytosol | 2.4.1.227 | WP_002455340.1 | -
Ethanolamine ammonia-lyase | Ethanolamine -> Acetaldehyde + Ammonium | cytosol | 4.3.1.7 | - | -
Fatty-acid-CoA thioesterase (tetradecanoate) | H2O + Tetradecanoyl-CoA (n-C14:0CoA) -> Coenzyme A + H+ + Tetradecanoate (n-C14:0) | cytosol | 3.1.2.2 | EGX58_RS08725 | -
Acyl-[acyl-carrier-protein] synthetase (n-C14:0) | Acyl carrier protein + ATP + Tetradecanoate (n-C14:0) -> AMP + Myristoyl-ACP (n-C14:0ACP) + Diphosphate | cytosol | 6.2.1.20 | - | -
Fatty-acid-CoA thioesterase (hexadecanoate) | H2O + Palmitoyl-CoA (n-C16:0CoA) -> Coenzyme A + H+ + Hexadecanoate (n-C16:0) | cytosol | 3.1.2.22 | EGX58_RS08725 | -
Acyl-[acyl-carrier-protein] synthetase  (n-C16:0) | Acyl carrier protein + ATP + Hexadecanoate (n-C16:0) -> AMP + Palmitoyl-ACP (n-C16:0ACP) + Diphosphate | cytosol | 6.2.1.20 | - | -
Fatty-acid-CoA thioesterase (octadecenoate) | H2O + Octadecenoyl-CoA (n-C18:1CoA) -> Coenzyme A + H+ + Octadecenoate (n-C18:1) | cytosol | - | - | -
Fatty-acid-CoA thioesterase (hexanoate) | H2O + Hexanoyl-CoA (n-C6:0CoA) -> Coenzyme A + H+ + Hexanoate (n-C6:0) | cytosol | - | - | -
Fatty-acid-CoA ligase (tetradecenoate transport via vectoral Co-A coupling) | ATP [cytosol] + Coenzyme A [cytosol] + H+ [periplasm] + Tetradecenoate (n-C14:1) [periplasm] -> AMP [cytosol] + H+ [cytosol] + Diphosphate [cytosol] + Tetradecenoyl-CoA (n-C14:1CoA) [cytosol] | several | - | - | -
Fatty-acid-CoA thioesterase (tetradecenoate) | H2O + Tetradecenoyl-CoA (n-C14:1CoA) -> Coenzyme A + H+ + Tetradecenoate (n-C14:1) | cytosol | - | - | -
Fatty-acid-CoA ligase (hexadecenoate transport via vectoral Co-A coupling) | ATP [cytosol] + Coenzyme A [cytosol] + H+ [periplasm] + Hexadecenoate (n-C16:1) [periplasm] -> AMP [cytosol] + H+ [cytosol] + Hexadecenoyl-CoA (n-C16:1CoA) [cytosol] + Diphosphate [cytosol] | several | - | - | -
Fatty-acid-CoA thioesterase (hexadecenoate) | H2O + Hexadecenoyl-CoA (n-C16:1CoA) -> Coenzyme A + H+ + Hexadecenoate (n-C16:1) | cytosol | - | EGX58_RS08725 | -
Glucosamine-1-phosphate N-acetyltransferase | Acetyl-CoA + D-Glucosamine 1-phosphate -> N-Acetyl-D-glucosamine 1-phosphate + Coenzyme A + H+ | cytosol | 2.3.1.157 | glmU | -
UDP-N-acetylglucosamine diphosphorylase | N-Acetyl-D-glucosamine 1-phosphate + H+ + UTP -> Diphosphate + UDP-N-acetyl-D-glucosamine | cytosol | 2.7.7.23 | EGX58_RS07775 or glmU | -
UDP-N-acetylglucosamine 1-carboxyvinyltransferase | Phosphoenolpyruvate + UDP-N-acetyl-D-glucosamine -> Phosphate + UDP-N-acetyl-3-O-(1-carboxyvinyl)-D-glucosamine | cytosol | 2.5.1.7 | EGX58_RS07995 or WP_002455062.1 | -
UDP-N-acetylenolpyruvoylglucosamine reductase | H+ + Nicotinamide adenine dinucleotide phosphate - reduced + UDP-N-acetyl-3-O-(1-carboxyvinyl)-D-glucosamine -> Nicotinamide adenine dinucleotide phosphate + UDP-N-acetylmuramate | cytosol | 1.3.1.98 | murB | -
UDP-N-acetylmuramoyl-L-alanine synthetase | L-Alanine + ATP + UDP-N-acetylmuramate -> ADP + H+ + Phosphate + UDP-N-acetylmuramoyl-L-alanine | cytosol | 6.3.2.8 | murC | -
UDP-N-acetylmuramoyl-L-alanyl-D-glutamate synthetase | ATP + D-Glutamate + UDP-N-acetylmuramoyl-L-alanine -> ADP + H+ + Phosphate + UDP-N-acetylmuramoyl-L-alanyl-D-glutamate | cytosol | 6.3.2.9 | murD | -
UDP-N-acetylmuramoyl-L-alanyl-D-glutamyl-meso-2,6-diaminopimelate synthetase | Meso-2,6-Diaminoheptanedioate + ATP + UDP-N-acetylmuramoyl-L-alanyl-D-glutamate -> ADP + H+ + Phosphate + UDP-N-acetylmuramoyl-L-alanyl-D-gamma-glutamyl-meso-2,6-diaminopimelate | cytosol | 6.3.2.13 | WP_002448144.1 or murT | -
UTP-glucose-1-phosphate uridylyltransferase (irreversible) | D-Glucose 1-phosphate + H+ + UTP -> Diphosphate + UDPglucose | cytosol | 2.7.7.9 | WP_002454869.1 | -
UDPglucose 6-dehydrogenase | H2O + 2 Nicotinamide adenine dinucleotide + UDPglucose -> 3 H+ + 2 Nicotinamide adenine dinucleotide - reduced + UDP-D-glucuronate | cytosol | 1.1.1.22 | - | -
Glutamine-fructose-6-phosphate transaminase | D-Fructose 6-phosphate + L-Glutamine -> D-Glucosamine 6-phosphate + L-Glutamate | cytosol | 2.6.1.16 | glmS | -
Phosphoglucosamine mutase | D-Glucosamine 1-phosphate <-> D-Glucosamine 6-phosphate | cytosol | 5.4.2.10 | glmM | -
Glutamate racemase | D-Glutamate <-> L-Glutamate | cytosol | 5.1.1.3 | WP_002450014.1 | -
Myo-inositol 1-phosphatase | H2O + 1D-myo-Inositol 1-phosphate -> Myo-Inositol + Phosphate | cytosol | 3.1.3.25 | WP_002454986.1 or WP_002455488.1 | -
Murein polymerizing transglycosylase | 2 Undecaprenyl-diphospho-N-acetylmuramoyl-(N-acetylglucosamine)-L-ala-D-glu-meso-2,6-diaminopimeloyl-D-ala-D-ala -> 2 H+ + Two linked disacharide pentapeptide murein units (uncrosslinked, middle of chain) + 2 Undecaprenyl diphosphate | extracellular space | - | EGX58_RS10675 | -
Murein crosslinking transpeptidase 1A:(A2pm->D-ala) (periplasm) | Two linked disacharide pentapeptide murein units (uncrosslinked, middle of chain) -> D-Alanine + Two disacharide linked murein units, pentapeptide crosslinked tetrapeptide (A2pm->D-ala) (middle of chain) | extracellular space | - | EGX58_RS10675 | -
Murein crosslinking transpeptidase 1B:(A2pm->A2pm) (periplasm) | Two linked disacharide pentapeptide murein units (uncrosslinked, middle of chain) -> D-Alanyl-D-alanine + Two disacharide linked murein units, pentapeptide corsslinked tripeptide (A2pm->A2pm) (middle of chain) | extracellular space | - | EGX58_RS10675 | -
Murein polymerizing transglycosylase 2 (three linked units) | Two linked disacharide pentapeptide murein units (uncrosslinked, middle of chain) + Undecaprenyl-diphospho-N-acetylmuramoyl-(N-acetylglucosamine)-L-ala-D-glu-meso-2,6-diaminopimeloyl-D-ala-D-ala -> H+ + Three linked disacharide pentapeptide murein units (uncrosslinked, middle of chain) + Undecaprenyl diphosphate | extracellular space | - | EGX58_RS10675 | -
Murein crosslinking transpeptidase 1A:(A2pm->D-ala) (periplasm) | Three linked disacharide pentapeptide murein units (uncrosslinked, middle of chain) -> 2 D-Alanine + Three disacharide linked murein units (pentapeptide crosslinked tetrapeptide (A2pm->D-ala) tetrapeptide corsslinked tetrapeptide (A2pm->D-ala)) (middle of chain) | extracellular space | - | EGX58_RS10675 | -
Undecaprenyl-diphosphatase | H2O + Undecaprenyl diphosphate -> H+ + Phosphate + Undecaprenyl phosphate | cytosol | - | - | -
Undecaprenyl phosphate 4-amino-4-deoxy L-arabinose synthase | Undecaprenyl phosphate + Uridine 5''-diphospho-{beta}-4-deoxy-4-amino-L-arabinose -> Undecaprenyl phosphate-4-amino-4-deoxy-L-arabinose + UDP | cytosol | - | - | -

Genes: EGX58_RS08195, EGX58_RS08725, glmU, WP_002454869.1, glmS, WP_002450014.1, EGX58_RS10675, WP_002454986.1, WP_002455488.1, mraY, glmM, WP_002448144.1, murT, EGX58_RS07995, WP_002455062.1, EGX58_RS07775, WP_002455340.1, murD, murC, murB, EGX58_RS08200